Phenylalanine, tyrosine and tryptophan biosynthesis in Lactococcus cremoris subsp. cremoris MG1363
Subsystem of Lactococcus lactis subsp. cremoris MG1363_GCF_000009425.1.seed (wupeng1998/PEAR), a genome-scale metabolic model of Lactococcus cremoris subsp. cremoris MG1363. It holds 21 reactions and 18 genes.
The model file names no subsystems; reactions are grouped by the subsystem or pathway that their identifiers have in BiGG, VMH, KEGG or MetaCyc, so a group may be only a fragment of its pathway.

1. ATP:shikimate 3-phosphotransferase, EC 2.7.1.71
   ATP + Shikimate → ADP + H+ + 3-phosphoshikimate  (cytosol)
   Genes: WP_011835673.1

2. Phosphoenolpyruvate:3-phosphoshikimate 5-O-(1-carboxyvinyl)-transferase, EC 2.5.1.19
   Phosphoenolpyruvate + 3-phosphoshikimate ⇌ Phosphate + 5-O--1-Carboxyvinyl-3-phosphoshikimate  (cytosol)
   Genes: WP_011835674.1

3. 5-O-(1-Carboxyvinyl)-3-phosphoshikimate phosphate-lyase (chorismate-forming), EC 4.2.3.5
   5-O--1-Carboxyvinyl-3-phosphoshikimate → Phosphate + Chorismate  (cytosol)
   Genes: WP_011835680.1

4. Chorismate pyruvate-lyase (amino-accepting), EC 4.1.3.27
   L-Glutamine + Chorismate → Pyruvate + L-Glutamate + H+ + Anthranilate  (cytosol)
   Genes: WP_011834957.1 and WP_011834958.1

5. N-(5-Phospho-D-ribosyl)anthranilate:pyrophosphate phosphoribosyl-transferase, EC 2.4.2.18
   Anthranilate + PRPP → PPi + H+ + N-5-phosphoribosyl-anthranilate  (cytosol)
   Genes: WP_011834959.1

6. N-(5-Phospho-beta-D-ribosyl)anthranilate ketol-isomerase, EC 5.3.1.24
   N-5-phosphoribosyl-anthranilate ⇌ 1-(2-carboxyphenylamino)-1-deoxyribulose 5-phosphate  (cytosol)
   Genes: WP_011834963.1

7. 1-(2-Carboxyphenylamino)-1-deoxy-D-ribulose-5-phosphate carboxy-lyase(cyclizing), EC 4.1.1.48
   H+ + 1-(2-carboxyphenylamino)-1-deoxyribulose 5-phosphate → H2O + CO2 + Indoleglycerol phosphate  (cytosol)
   Genes: WP_011676418.1

8. (1S,2R)-1-C-(indol-3-yl)glycerol 3-phosphate D-glyceraldehyde-3-phosphate-lyase, EC 4.1.2.8, 4.2.1.20
   Indoleglycerol phosphate ⇌ Glyceraldehyde3-phosphate + indol  (cytosol)
   Genes: WP_011834965.1 and WP_011834966.1

9. L-serine hydro-lyase (adding indole; L-tryptophan-forming), EC 4.2.1.122, 4.2.1.20
   L-Serine + indol → H2O + L-Tryptophan  (cytosol)
   Genes: WP_011834965.1 and WP_011834966.1

10. Chorismate pyruvatemutase, EC 5.4.99.5
   Chorismate → Prephenate  (cytosol)
   Genes: WP_011836110.1 or WP_011835672.1

11. Prephenate:NAD+ oxidoreductase(decarboxylating), EC 1.3.1.12
   NAD + Prephenate → NADH + CO2 + p-hydroxyphenylpyruvate  (cytosol)
   Genes: WP_011835675.1 or WP_011835674.1

12. Prephenate:NADP+ oxidoreductase(decarboxylating), EC 1.3.1.13
   NADP + Prephenate → NADPH + CO2 + p-hydroxyphenylpyruvate  (cytosol)
   Genes: WP_011835675.1

13. prephenate hydro-lyase (decarboxylating; phenylpyruvate-forming), EC 4.2.1.51, 4.2.1.91
   H+ + Prephenate → H2O + CO2 + Phenylpyruvate  (cytosol)
   Genes: WP_011836110.1 or WP_011835672.1

14. chorismate pyruvate-lyase (amino-accepting; anthranilate-forming), EC 4.1.3.27
   NH3 + Chorismate → H2O + Pyruvate + H+ + Anthranilate  (cytosol)
   Genes: WP_011834957.1 and WP_011834958.1

15. Shikimate:NADP+ 3-oxidoreductase, EC 1.1.1.25, 1.1.1.282
   NADP + Shikimate ⇌ NADPH + H+ + 3-Dehydroshikimate  (cytosol)
   Genes: WP_011835684.1

16. shikimate:NAD+ 3-oxidoreductase, EC 1.1.1.-, 1.1.1.282
   NAD + Shikimate ⇌ NADH + H+ + 3-Dehydroshikimate  (cytosol)
   Genes: WP_011835684.1

17. L-quinate:NAD+ 3-oxidoreductase, EC 1.1.1.24, 1.1.1.282
   NAD + Quinate ⇌ NADH + H+ + 5-Dehydroquinate  (cytosol)
   Genes: WP_011835684.1

18. 3-Dehydroquinate hydro-lyase, EC 4.2.1.10
   5-Dehydroquinate → H2O + 3-Dehydroshikimate  (cytosol)
   Genes: WP_011834761.1

19. L-quinate:NADP+ 3-oxidoreductase, EC 1.1.1.282
   NADP + Quinate ⇌ NADPH + H+ + 5-Dehydroquinate  (cytosol)
   Genes: WP_011835684.1

20. Phosphoenolpyruvate:D-erythrose-4-phosphate C-(1-carboxyvinyl)transferase (phosphate hydrolysing, 2-carboxy-2-oxoethyl-forming), EC 2.5.1.54, 4.1.2.15
   H2O + Phosphoenolpyruvate + D-Erythrose4-phosphate → Phosphate + DAHP  (cytosol)
   Genes: WP_011834223.1 or WP_011835116.1

21. 2-Dehydro-3-deoxy-D-arabino-heptonate 7-phosphate phosphate-lyase (cyclyzing), EC 4.2.3.4
   DAHP → Phosphate + 5-Dehydroquinate  (cytosol)
   Genes: WP_011835683.1